Path2Models BMID000000141533: Citrate cycle (TCA cycle)
Organism: Rickettsia canadensis (strain McKiel)
22 reactions and 18 genes.
The model assigns no subsystems; reactions are grouped by the KEGG pathway of their KEGG reaction, so a group may be only a fragment of its pathway. Arrows are two-way because the pipeline did not curate directions.

- H(+) + oxalatosuccinate(3-) <=> CO(2) + 2-oxoglutarate in the intracellular. oxalosuccinate carboxy-lyase (2-oxoglutarate-forming) (EC 1.1.1.41, 1.1.1.42, 4.1.1.-), encoded by A1E_01530.
- 2 H(+) + 2-oxoglutarate + Thiamine diphosphate <=> CO(2) + 3-Carboxy-1-hydroxypropyl-ThPP in the intracellular. R00621 (EC 1.2.4.2), encoded by A1E_00930 or A1E_00935 or A1E_02490 or A1E_05125.
- [Dihydrolipoyllysine-residue succinyltransferase] S-succinyldihydrolipoyllysine + Thiamine diphosphate <=> 3-Carboxy-1-hydroxypropyl-ThPP + Enzyme N6-(lipoyl)lysine in the intracellular. R03316 (EC 1.2.4.2), encoded by A1E_00930 or A1E_00935 or A1E_02490 or A1E_05125.
- H(+) + [Dihydrolipoyllysine-residue acetyltransferase] S-acetyldihydrolipoyllysine + Thiamine diphosphate <=> 2-Hydroxyethyl-ThPP + Enzyme N6-(lipoyl)lysine in the intracellular. R03270 (EC 1.2.4.1), encoded by A1E_01500 or A1E_01505 or A1E_02490 or A1E_02755 or A1E_05125.
- H(+) + H(+) + pyruvate + Thiamine diphosphate <=> CO(2) + 2-Hydroxyethyl-ThPP in the intracellular. pyruvate:thiamin diphosphate acetaldehydetransferase (decarboxylating) (EC 1.2.4.1, 2.2.1.6, 4.1.1.1), encoded by A1E_01500 or A1E_01505 or A1E_02490 or A1E_02755 or A1E_05125.
- H(+) + CO(2) + reduced ferredoxin + acetyl-CoA(4-) <=> CoA + oxidized ferredoxin + pyruvate in the intracellular. pyruvate:ferredoxin 2-oxidoreductase (CoA-acetylating) (EC 1.2.7.-, 1.2.7.1), encoded by A1E_01500 or A1E_01505 or A1E_02490 or A1E_02755 or A1E_05125.
- 2 H(+) + CO(2) + 2 reduced ferredoxin + succinyl-CoA(5-) <=> CoA + 2 oxidized ferredoxin + 2-oxoglutarate in the intracellular. 2-oxoglutarate:ferredoxin oxidoreductase (decarboxylating) (EC 1.2.7.3), encoded by A1E_00930 or A1E_00935 or A1E_02490 or A1E_05125.
- NAD(+) + isocitrate(3-) <=> NADH(2-) + CO(2) + 2-oxoglutarate in the intracellular. Isocitrate:NAD+ oxidoreductase (decarboxylating) (EC 1.1.1.286, 1.1.1.41), encoded by A1E_01530.
- H(+) + NADH(2-) + Enzyme N6-(lipoyl)lysine <=> dihydrolipoylprotein + NAD(+) in the intracellular. enzyme N6-(dihydrolipoyl)lysine:NAD+ oxidoreductase (EC 1.8.1.4), encoded by A1E_02490 or A1E_05125 or A1E_00930 or A1E_00935 or A1E_01500 or A1E_01505 or A1E_02755.
- dihydrolipoylprotein + acetyl-CoA(4-) <=> CoA + [Dihydrolipoyllysine-residue acetyltransferase] S-acetyldihydrolipoyllysine in the intracellular. acetyl-CoA:enzyme N6-(dihydrolipoyl)lysine S-acetyltransferase (EC 2.3.1.12), encoded by A1E_02755 or A1E_01500 or A1E_01505 or A1E_02490 or A1E_05125.
- dihydrolipoylprotein + succinyl-CoA(5-) <=> CoA + [Dihydrolipoyllysine-residue succinyltransferase] S-succinyldihydrolipoyllysine in the intracellular. succinyl-CoA:enzyme N6-(dihydrolipoyl)lysine S-succinyltransferase (EC 2.3.1.61), encoded by A1E_00935 or A1E_00930 or A1E_02490 or A1E_05125.
- H(+) + NADH(2-) + oxaloacetate <=> NAD(+) + (S)-malate in the intracellular. (S)-malate:NAD+ oxidoreductase (EC 1.1.1.299, 1.1.1.37, 1.1.1.38), encoded by A1E_03540.
- H2O + fumarate(2-) <=> (S)-malate in the intracellular. (S)-malate hydro-lyase (fumarate-forming) (EC 4.2.1.2), encoded by A1E_04395.
- H(+) + oxalatosuccinate(3-) + NADPH <=> NADP(+) + isocitrate(3-) in the intracellular. Isocitrate:NADP+ oxidoreductase (EC 1.1.1.42), encoded by A1E_01530.
- H2O + cis-aconitate(3-) <=> isocitrate(3-) in the intracellular. isocitrate hydro-lyase (cis-aconitate-forming) (EC 4.2.1.3), encoded by A1E_05095.
- H2O + cis-aconitate(3-) <=> citrate in the intracellular. citrate hydro-lyase (cis-aconitate-forming) (EC 4.2.1.3, 4.2.1.4), encoded by A1E_05095.
- H2O + acetyl-CoA(4-) + oxaloacetate <=> H(+) + CoA + citrate in the intracellular. acetyl-CoA:oxaloacetate C-acetyltransferase (thioester-hydrolysing) (EC 2.3.3.1, 2.3.3.3, 4.1.3.7), encoded by A1E_05405.
- CoA + citrate + ATP <=> acetyl-CoA(4-) + oxaloacetate + ADP + phosphate in the intracellular. acetyl-CoA:oxaloacetate C-acetyltransferase [(pro-S)-carboxymethyl-forming, ADP-phosphorylating] (EC 2.3.3.8, 4.1.3.6), encoded by A1E_05405.
- ADP + phosphate + succinyl-CoA(5-) <=> CoA + succinate(2-) + ATP in the intracellular. Succinate:CoA ligase (ADP-forming) (EC 6.2.1.4, 6.2.1.5), encoded by A1E_03180 or A1E_03185.
- H(+) + CoA + succinate(2-) + GTP <=> GDP(2-) + phosphate + succinyl-CoA(5-) in the intracellular. Succinate:CoA ligase (GDP-forming) (EC 6.2.1.4), encoded by A1E_03180 or A1E_03185.
- H(+) + phosphate + IDP + succinyl-CoA(5-) <=> CoA + succinate(2-) + ITP(3-) in the intracellular. Succinate:CoA ligase (IDP-forming) (EC 6.2.1.4), encoded by A1E_03180 or A1E_03185.
- succinate(2-) + Ubiquinone <=> Ubiquinol + fumarate(2-) in the intracellular. Succinate:ubiquinone oxidoreductase (EC 1.3.5.1), encoded by A1E_00210 or A1E_00640 or A1E_00650 or A1E_00655.

Genes: A1E_01500, A1E_01505, A1E_02490, A1E_02755, A1E_05125, A1E_00930, A1E_00935, A1E_03180, A1E_03185, A1E_01530, A1E_04395, A1E_05095, A1E_05405, A1E_03540, A1E_00210, A1E_00640, A1E_00650, A1E_00655